Cardiolipin Biosynthesis CL(a-13:0/17:0/20:0/22:0) (SMP0664779)

Organism: Rattus norvegicus
Category: Metabolite Pathway / Metabolic
Propagated by homology from SMP0224269

Summary
Cardiolipin (CL) is an important component of the inner mitochondrial membrane where it constitutes about 20% of the total lipid composition. It is essential for the optimal function of numerous enzymes that are involved in mitochondrial energy metabolism (Wikipedia). Cardiolipin biosynthesis occurs mainly in the mitochondria, but there also exists an alternative synthesis route for CDP-diacylglycerol that takes place in the endoplasmic reticulum. This second route may supplement this pathway. All membrane-localized enzymes are coloured dark green in the image. First, dihydroxyacetone phosphate (or glycerone phosphate) from glycolysis is used by the cytosolic enzyme glycerol-3-phosphate dehydrogenase [NAD(+)] to synthesize sn-glycerol 3-phosphate. Second, the mitochondrial outer membrane enzyme glycerol-3-phosphate acyltransferase esterifies an acyl-group to the sn-1 position of sn-glycerol 3-phosphate to form 1-acyl-sn-glycerol 3-phosphate (lysophosphatidic acid or LPA). Third, the enzyme 1-acyl-sn-glycerol-3-phosphate acyltransferase converts LPA into phosphatidic acid (PA or 1,2-diacyl-sn-glycerol 3-phosphate) by esterifying an acyl-group to the sn-2 position of the glycerol backbone. PA is then transferred to the inner mitochondrial membrane to continue cardiolipin synthesis. Fourth, magnesium-dependent phosphatidate cytidylyltransferase catalyzes the conversion of PA into CDP-diacylglycerol. Fifth, CDP-diacylglycerol--glycerol-3-phosphate 3-phosphatidyltransferase synthesizes phosphatidylglycerophosphate (PGP). Sixth, phosphatidylglycerophosphatase and protein-tyrosine phosphatase dephosphorylates PGP to form phosphatidylglycerol (PG). Last, cardiolipin synthase catalyzes the synthesis of cardiolipin by transferring a phosphatidyl group from a second CDP-diacylglycerol to PG. It requires a divalent metal cation cofactor.

References
PMID 15057822, PMID 22673903, PMID 15489334, PMID 15632090